Streptomycin biosynthesis in an organism or community that the file does not name
Subsystem of 1313.39228 (emmamglass/PATHGENN), a genome-scale metabolic model of an organism or community that the file does not name. It holds 3 reactions and 7 genes.
The model file names no subsystems; reactions are grouped by the subsystem or pathway that their identifiers have in BiGG, VMH, KEGG or MetaCyc, so a group may be only a fragment of its pathway.
Gene identifiers with a prefix, such as sui:SSUJS14_0202, appear to be sequence matches in KEGG and can belong to other species.

1. Hexokinase, EC 2.7.1.1, 2.7.1.2
   ATP + D-Glucose <-> ADP + H+ + D-glucose-6-phosphate  (cytosol)
   Genes: sui:SSUJS14_0202 or cbe:Cbei_4565 or spd:SPD_0580 or fmo:C4N19_01680 or myl:C3E77_01360

2. Myo-Inositol-1(Or 4)-Monophosphatase, EC 3.1.3.25
   Inositol 3-phosphate + H2O -> Phosphate + L-Inositol  (cytosol)
   Genes: spx:SPG_1344

3. myo-Inositol:NAD+ 2-oxidoreductase, EC 1.1.1.18
   NAD + L-Inositol <-> 2-Inosose + NADH + H+  (cytosol)
   Genes: arf:AR1Y2_2785